(R)-cysteate degradation in an organism or community that the file does not name
Subsystem of GCA_000828055.2 (dienerlab/2026_strain_course), a genome-scale metabolic model of an organism or community that the file does not name. It holds 7 reactions and 6 genes.

1. L-Aspartate:2-oxoglutarate aminotransferase (rxn00260_c0), EC 2.6.1.1, 2.6.1.57, 2.6.1.27
   2-Oxoglutarate + L-Aspartate <-> L-Glutamate + Oxaloacetate  (cytosol)
   Genes: CP010523_2_1748 or CP010523_2_2829 or CP010523_2_3126 or CP010523_2_3417 or CP010523_2_4799 or CP010523_2_4952

2. L-Phenylalanine:2-oxoglutarate aminotransferase (rxn00493_c0), EC 2.6.1.1, 2.6.1.57, 2.6.1.27
   2-Oxoglutarate + L-Phenylalanine <-> L-Glutamate + Phenylpyruvate  (cytosol)
   Genes: CP010523_2_1748 or CP010523_2_2829 or CP010523_2_3126 or CP010523_2_3417 or CP010523_2_4799 or CP010523_2_4952

3. L-Tyrosine:2-oxoglutarate aminotransferase (rxn00527_c0), EC 2.6.1.1, 2.6.1.57, 2.6.1.27
   2-Oxoglutarate + L-Tyrosine <-> L-Glutamate + p-hydroxyphenylpyruvate  (cytosol)
   Genes: CP010523_2_1748 or CP010523_2_2829 or CP010523_2_3126 or CP010523_2_3417 or CP010523_2_4799 or CP010523_2_4952

4. L-Cysteine:2-oxoglutarate aminotransferase (rxn00647_c0), EC 2.6.1.1, 2.6.1.57, 2.6.1.27
   2-Oxoglutarate + L-Cysteine <-> L-Glutamate + Mercaptopyruvate  (cytosol)
   Genes: CP010523_2_1748 or CP010523_2_2829 or CP010523_2_3126 or CP010523_2_3417 or CP010523_2_4799 or CP010523_2_4952

5. L-Cysteate:2-oxoglutarate aminotransferase (rxn01757_c0), EC 2.6.1.1, 2.6.1.57, 2.6.1.27
   2-Oxoglutarate + L-Cysteate <-> L-Glutamate + 3-Sulfopyruvate  (cytosol)
   Genes: CP010523_2_1748 or CP010523_2_2829 or CP010523_2_3126 or CP010523_2_3417 or CP010523_2_4799 or CP010523_2_4952

6. 3-Sulfino-L-alanine:2-oxoglutarate aminotransferase (rxn01906_c0), EC 2.6.1.1, 2.6.1.57, 2.6.1.27
   2-Oxoglutarate + 3-Sulfinoalanine <-> L-Glutamate + 3-Sulfinopyruvate  (cytosol)
   Genes: CP010523_2_1748 or CP010523_2_2829 or CP010523_2_3126 or CP010523_2_3417 or CP010523_2_4799 or CP010523_2_4952

7. L-erythro-4-Hydroxyglutamate:2-oxoglutarate aminotransferase (rxn15507_c0), EC 2.6.1.1, 2.6.1.57, 2.6.1.27
   2-Oxoglutarate + (2S,4R)-2-amino-4-hydroxypentanedioate <-> L-Glutamate + (2R)-2-hydroxy-4-oxopentanedioate  (cytosol)
   Genes: CP010523_2_1748 or CP010523_2_2829 or CP010523_2_3126 or CP010523_2_3417 or CP010523_2_4799 or CP010523_2_4952